Purine catabolism in Enterococcus sp GMD2E
Subsystem of AGORA2 Enterococcus sp GMD2E, a genome-scale metabolic model of Enterococcus sp GMD2E, version 2.01. It holds 7 reactions and 6 genes.

1. 5aizc decarboxylase (5AIZCDC), EC 4.1.1.21
   5-amino-1-(5-phospho-D-ribosyl)imidazole-4-carboxylate + H+ → 5-amino-1-(5-phospho-D-ribosyl)imidazole + CO2  (cytosol)
   Genes: (GMD2E_RS19755 and GMD2E_RS19750) or GMD2E_RS19750 or GMD2E_RS19755
   MetaNetX MNXR81638

2. Purine-Nucleoside Phosphorylase (Deoxyadenosine) (PUNP2), EC 2.4.2.1
   2-deoxyadenosine + phosphate ⇌ 2-Deoxy-D-ribose 1-phosphate + Adenine  (cytosol)
   Genes: GMD2E_RS18305 or GMD2E_RS18310
   Rhea 27745; KEGG R02557; MetaNetX MNXR103344

3. Purine-Nucleoside Phosphorylase (Deoxyguanosine) (PUNP4), EC 2.4.2.1, 2.4.2.4
   Deoxyguanosine + phosphate ⇌ 2-Deoxy-D-ribose 1-phosphate + Guanine  (cytosol)
   Genes: GMD2E_RS18310 or GMD2E_RS18305
   Rhea 27741; KEGG R01969; MetaNetX MNXR103346

4. Purine-Nucleoside Phosphorylase (Deoxyinosine) (PUNP6), EC 2.4.2.1, 2.4.2.4
   Deoxyinosine + phosphate ⇌ 2-Deoxy-D-ribose 1-phosphate + Hypoxanthine  (cytosol)
   Genes: GMD2E_RS18310 or GMD2E_RS18305
   Rhea 27753; KEGG R02748; MetaNetX MNXR103348

5. Purine-Nucleoside Phosphorylase (Inosine) (PUNP5), EC 2.4.2.1, 2.4.2.15
   Inosine + phosphate ⇌ Hypoxanthine + alpha-D-Ribose 1-phosphate  (cytosol)
   Genes: GMD2E_RS18305 or GMD2E_RS18310
   Rhea 27649; KEGG R01863; MetaNetX MNXR103347

6. Purine-Nucleoside Phosphorylase (Guanosine) (PUNP3), EC 2.4.2.1, 2.4.2.15
   Guanosine + phosphate ⇌ Guanine + alpha-D-Ribose 1-phosphate  (cytosol)
   Genes: GMD2E_RS18305 or GMD2E_RS18310
   Rhea 13236; KEGG R02147; MetaNetX MNXR103345

7. xanthine phosphoribosyltransferase (XPPT), EC 2.4.2.22, 2.4.2.8
   5-Phospho-alpha-D-ribose 1-diphosphate + Xanthine → Diphosphate + Xanthosine 5-phosphate  (cytosol)
   Genes: GMD2E_RS14415 or GMD2E_RS19765
   KEGG R02142; MetaNetX MNXR105243